Cardiolipin Biosynthesis CL(i-12:0/i-20:0/i-15:0/a-25:0) (SMP0053813, PW054721)

Organism: Homo sapiens
Category: Disease

Reactions and transport
1. NADH + Dihydroxyacetone phosphate + Hydrogen Ion => NAD + Glycerol 3-phosphate; catalyst: Glycerol-3-phosphate dehydrogenase [NAD(+)], cytoplasmic (GPD1)
2. Isododecanoyl-CoA + Glycerol 3-phosphate => Coenzyme A + LPA(i-12:0/0:0); catalyst: Glycerol-3-phosphate acyltransferase 1, mitochondrial (GPAM)
3. LPA(i-12:0/0:0) + Isoeicosanoyl-CoA => Coenzyme A + PA(i-12:0/i-20:0); catalyst: 1-acyl-sn-glycerol-3-phosphate acyltransferase epsilon (AGPAT5)
4. Cytidine triphosphate + PA(i-12:0/i-20:0) => CDP-DG(i-12:0/i-20:0) + Pyrophosphate; catalyst: Phosphatidate cytidylyltransferase 2 (CDS2); EC 2.7.7.41
5. CDP-DG(i-12:0/i-20:0) + Glycerol 3-phosphate => Cytidine monophosphate + PGP(i-12:0/i-20:0); catalyst: CDP-diacylglycerol--glycerol-3-phosphate 3-phosphatidyltransferase, mitochondrial (PGS1); EC 2.7.8.5
6. Water + PGP(i-12:0/i-20:0) => Phosphate + PG(i-12:0/i-20:0); catalyst: Phosphatidylglycerophosphatase and protein-tyrosine phosphatase 1 (PTPMT1)
7. CDP-DG(i-15:0/a-25:0) + PG(i-12:0/i-20:0) => Cytidine monophosphate + CL(i-12:0/i-20:0/i-15:0/a-25:0); catalyst: Cardiolipin synthase (CRLS1)

Linked pathways
Glycolysis via Dihydroxyacetone phosphate

Proteins
Phosphatidate cytidylyltransferase 2 (CDS2, O95674); Cardiolipin synthase (CRLS1, Q9UJA2); CDP-diacylglycerol--glycerol-3-phosphate 3-phosphatidyltransferase, mitochondrial (PGS1, Q32NB8); Glycerol-3-phosphate acyltransferase 1, mitochondrial (GPAM, Q9HCL2); Glycerol-3-phosphate dehydrogenase [NAD(+)], cytoplasmic (GPD1, P21695); Phosphatidylglycerophosphatase and protein-tyrosine phosphatase 1 (PTPMT1, Q8WUK0); 1-acyl-sn-glycerol-3-phosphate acyltransferase epsilon (AGPAT5, Q9NUQ2)

Metabolites
CDP-DG(i-12:0/i-20:0); CDP-DG(i-15:0/a-25:0); CL(i-12:0/i-20:0/i-15:0/a-25:0); Coenzyme A; Cytidine monophosphate; Cytidine triphosphate; Dihydroxyacetone phosphate; Glycerol 3-phosphate; Hydrogen Ion; Isododecanoyl-CoA; Isoeicosanoyl-CoA; LPA(i-12:0/0:0); NAD; NADH; PA(i-12:0/i-20:0); PG(i-12:0/i-20:0); PGP(i-12:0/i-20:0); Phosphate; Pyrophosphate; Water

Description
Cardiolipin (CL) is an important component of the inner mitochondrial membrane where it constitutes about 20% of the total lipid composition. It is essential for the optimal function of numerous enzymes that are involved in mitochondrial energy metabolism. (Wikipedia) Cardiolipin biosynthesis occurs mainly in the mitochondria, but there also exists an alternative synthesis route for CDP-diacylglycerol that takes place in the endoplasmic reticulum. This second route may supplement this pathway. All membrane-localized enzymes are coloured dark green in the image. First, dihydroxyacetone phosphate (or glycerone phosphate) from glycolysis is used by the cytosolic enzyme glycerol-3-phosphate dehydrogenase [NAD(+)] to synthesize sn-glycerol 3-phosphate. Second, the mitochondrial outer membrane enzyme glycerol-3-phosphate acyltransferase esterifies an acyl-group to the sn-1 position of sn-glycerol 3-phosphate to form 1-acyl-sn-glycerol 3-phosphate (lysophosphatidic acid or LPA). Third, the enzyme 1-acyl-sn-glycerol-3-phosphate acyltransferase converts LPA into phosphatidic acid (PA or 1,2-diacyl-sn-glycerol 3-phosphate) by esterifying an acyl-group to the sn-2 position of the glycerol backbone. PA is then transferred to the inner mitochondrial membrane to continue cardiolipin synthesis. Fourth, magnesium-dependent phosphatidate cytidylyltransferase catalyzes the conversion of PA into CDP-diacylglycerol. Fifth, CDP-diacylglycerol--glycerol-3-phosphate 3-phosphatidyltransferase synthesizes phosphatidylglycerophosphate (PGP). Sixth, phosphatidylglycerophosphatase and protein-tyrosine phosphatase dephosphorylates PGP to form phosphatidylglycerol (PG). Last, cardiolipin synthase catalyzes the synthesis of cardiolipin by transferring a phosphatidyl group from a second CDP-diacylglycerol to PG. It requires a divalent metal cation cofactor. Newly synthesized cardiolipins undergo remodeling, a process carried out by the enzyme tafazzin. A mutated tafazzin gene disrupts this post-synthetic remodeling and causes Barth syndrome (BTHS), an X-linked human disease (PMID: 16973164). BTHS patients seem to lack acyl specificity and consequently, many potential cardiolipin species can exist (PMID: 16226238).

References
PMID 16678169, PMID 21173190, PMID 22409430, PMID 18238778, PMID 16460752, PMID 24549054, PMID 7772607, PMID 14702039, PMID 17974005